Cardiolipin Biosynthesis CL(12:0/14:1(11Z)/16:0/28:1(11Z)) (SMP0005635, PW006433)

Organism: Saccharomyces cerevisiae
Category: Metabolite Pathway / Metabolic

Steps:
1. Hydrogen Ion + Glycerone phosphate + NADPH => NADP + Glycerol 3-phosphate
2. (2E)-Hexadecenoyl-CoA + Glycerol 3-phosphate => Coenzyme A + 1-palmitoylglycerol 3-phosphate; enzyme: Glycerol-3-phosphate O-acyltransferase (GPT2, SCT1)
3. Palmityl-CoA + 1-palmitoylglycerol 3-phosphate => Coenzyme A + PA(12:0/14:1(11Z)); enzyme: oleoyl-CoA: lysophosphatidate acyltransferase (LOA1, ALE1, TGL4, SLC1, TGL5)
4. Transport: PA(12:0/14:1(11Z)) [Endoplasmic Reticulum] => PA(12:0/14:1(11Z)) [Mitochondrial Outer Membrane]; transporter: ERMES COMPLEX (MMM1, MDM12, MDM10, MDM34)
5. Transport: PA(12:0/14:1(11Z)) [Mitochondrial Outer Membrane] => PA(12:0/14:1(11Z)) [Inner Membrane]; transporter: Ups1/Mdm35p heterodimer (UPS1, MDM35)
6. PA(12:0/14:1(11Z)) + Cytidine triphosphate + Hydrogen Ion => CDP-DG(12:0/14:1(11Z)) + Pyrophosphate; enzyme: Phosphatidate cytidylyltransferase (CDS1, TAM41); EC 2.7.7.41
7. CDP-DG(12:0/14:1(11Z)) + Glycerol 3-phosphate => Cytidine monophosphate + PGP(16:0/16:0) + Hydrogen Ion; enzyme: CDP-diacylglycerol--glycerol-3-phosphate 3-phosphatidyltransferase (PGS1); EC 2.7.8.5
8. Water + PGP(16:0/16:0) => PG(16:0/16:0) + Phosphate; enzyme: Phosphatidylglycerophosphatase GEP4, mitochondrial (GEP4); EC 3.1.3.27
9. PG(16:0/16:0) + CDP-DG(16:0/28:1(11Z)) => Cytidine monophosphate + Hydrogen Ion + CL(12:0/14:1(11Z)/16:0/28:1(11Z)); enzyme: Cardiolipin synthase (CMP-forming) (CRD1); EC 2.7.8.41
10. CL(12:0/14:1(11Z)/16:0/28:1(11Z)) => CL(12:0/14:1(11Z)/16:0/28:1(11Z)) (the change is not specified)
11. CL(12:0/14:1(11Z)/16:0/28:1(11Z)) => 1-MLCL(0:0/16:0/16:0/16:0); enzyme: lipase Cldp1 (CENPK1137D_3078)
12. 1-MLCL(0:0/16:0/16:0/16:0) => 2-MLCL(16:0/16:0/16:0/0:0)
13. 2-MLCL(16:0/16:0/16:0/0:0) => 2-MLCL(16:0/16:0/16:0/0:0) (the change is not specified)
14. 2-MLCL(16:0/16:0/16:0/0:0) => CL(12:0/14:1(11Z)/16:0/28:1(11Z)); enzyme: transacylase Taz1p (CENPK1137D_1833)

Proteins:
Glycerol-3-phosphate O-acyltransferase 2 (GPT2, P36148); Glycerol-3-phosphate O-acyltransferase 1 (SCT1, P32784); acyl-CoA:lyso-phospholipid acyltransferase (ALE1, Q08548); Probable 1-acyl-sn-glycerol-3-phosphate acyltransferase (SLC1, P33333); Lipase 4 (TGL4, P36165); Lysophosphatidic acid:oleoyl-CoA acyltransferase 1 (LOA1, Q06508); Lipase 5 (TGL5, Q12043); CDP-diacylglycerol--glycerol-3-phosphate 3-phosphatidyltransferase (PGS1, P25578); Phosphatidate cytidylyltransferase, mitochondrial (TAM41, P53230); Phosphatidylglycerophosphatase GEP4, mitochondrial (GEP4, P38812); Protein UPS1, mitochondrial (UPS1, Q05776); Mitochondrial distribution and morphology protein 34 (MDM34, P53083); Phosphatidate cytidylyltransferase (CDS1, P38221); Mitochondrial distribution and morphology protein 35 (MDM35, O60200); Maintenance of mitochondrial morphology protein 1 (MMM1, P41800); Mitochondrial distribution and morphology protein 10 (MDM10, P18409); Mitochondrial distribution and morphology protein 12 (MDM12, Q92328); Cardiolipin synthase (CMP-forming) (CRD1, Q07560); lipase Cldp1 (CENPK1137D_3078, N1P9W4); transacylase Taz1p (CENPK1137D_1833, N1NWI7)

Metabolites:
(2E)-Hexadecenoyl-CoA; 1-MLCL(0:0/16:0/16:0/16:0); 1-palmitoylglycerol 3-phosphate; 2-MLCL(16:0/16:0/16:0/0:0); CDP-DG(12:0/14:1(11Z)); CDP-DG(16:0/28:1(11Z)); CL(12:0/14:1(11Z)/16:0/28:1(11Z)); Coenzyme A; Cytidine monophosphate; Cytidine triphosphate; Glycerol 3-phosphate; Glycerone phosphate; Hydrogen Ion; NADP; NADPH; PA(12:0/14:1(11Z)); PG(16:0/16:0); PGP(16:0/16:0); Palmityl-CoA; Phosphate; Pyrophosphate; Water

Description:
The biosynthesis of cardiolipin (CL) begins in the endoplasmic reticulum. Glycerone phosphate interacts with an NADPH resulting in the release of NADP and glycerol 3-phosphate. Glycerol 3-phosphate reacts with glycerol-3-phosphate O-acyltransferase resulting in the release of 1-acyl-sn-glycerol 3-phosphate (lysophosphatidic acid or LysoPA). The resulting compound reacts with an acyl-CoA via lysophosphatidate acyltransferase, resulting in the release of a phosphatidic acid (PA or 1,2-diacyl-sn-glycerol 3-phosphate). Phosphatidic acid is transported to the mitochondrial outer membrane. Once in, it gets transported into the mitochondrial inner membrane. The phosphatidic acid reacts with cytidine triphosphate through a phosphatidate cytidyltransferase resulting in the release of a CDP-diacylglycerol (CDP-DG). The resulting compound reacts with a glycerol 3-phosphate through a CDP-diacylglycerol-glycerol-3-phosphate 3-phosphatidyltransferase resulting in the release of cytidine monophosphate and phosphatidylglycerophosphate (PGP). PGP reacts with phosphatidylglycerophosphatase GEP4 resulting in the release of phosphatidylglycerol (PG). PG reacts with a CDP-DG through a cardiolipin synthase resulting in the release of CL and cytidine monophosphate. Cardiolipin remodelling begins with the removal of an acyl chain to form 1-monolysocardiolipin (1-MLCL) via the lipase Cld1p. This is followed by the enzyme Taz1p transferring an acyl chain from a phospholipid (e.g. phosphatidylcholine) to reform cardiolipin.

References:
PMID 8196651, PMID 7961476, PMID 15210723, PMID 7476212, PMID 8789261, PMID 9169874, PMID 11544256, PMID 8196765, PMID 24374639, PMID 7608137, PMID 1332308, PMID 8972579, PMID 8203164